Pantothenate and coa biosynthesis in Saccharomyces cerevisiae S288C
Subsystem of Model Exported from COBRA Toolbox (hongzhonglu/yeast_GEM_multi_omics_analysis), a genome-scale metabolic model of Saccharomyces cerevisiae S288C. It holds 9 reactions and 10 genes.

reaction | equation | compartment | EC | gene rule | PMID
r_0019: 2-dehydropantoate 2-reductase | 2-dehydropantoate + H+ + NADPH -> (R)-pantoate + NADP(+) | cytoplasm | - | PAN5 [YHR063C] | -
r_0843: pantothenate synthase | (R)-pantoate + ATP + beta-alanine -> (R)-pantothenate + AMP + diphosphate + H+ | cytoplasm | - | PAN6 [YIL145C] | -
r_0842: pantothenate kinase | (R)-pantothenate + ATP -> (R)-4'-phosphopantothenic acid + ADP + H+ | cytoplasm | - | CAB1 [YDR531W] | -
r_0905: phosphopantothenate-cysteine ligase | (R)-4'-phosphopantothenic acid + CTP + L-cysteine -> CMP + diphosphate + H+ + N-[(R)-4-phosphonopantothenoyl]-L-cysteine | cytoplasm | - | CAB2 [YIL083C] | -
r_0906: phosphopantothenoylcysteine decarboxylase | H+ + N-[(R)-4-phosphonopantothenoyl]-L-cysteine -> CO2 + pantetheine 4'-phosphate | cytoplasm | - | CAB3 [YKL088W] and SIS2 [YKR072C] and VHS3 [YOR054C] | -
r_0841: pantetheine-phosphate adenylyltransferase | ATP + H+ + pantetheine 4'-phosphate -> 3'-dephospho-CoA + diphosphate | cytoplasm | - | CAB4 [YGR277C] | -
r_1736: dephospho-CoA kinase | 3'-dephospho-CoA + ATP -> ADP + CoA + H+ | cytoplasm | - | CAB5 [YDR196C] | -
r_0063: 3-methyl-2-oxobutanoate hydroxymethyltransferase | 3-methyl-2-oxobutanoate + 5,10-methylenetetrahydrofolate + H2O -> 2-dehydropantoate + THF | cytoplasm | - | ECM31 [YBR176W] | -
r_1997: panthetheine-phosphate adenylyltransferase | ATP + H+ + pantetheine 4'-phosphate -> 3'-dephospho-CoA + diphosphate | cytoplasm | - | - | -

Genes: PAN5, ECM31, CAB4, CAB1, PAN6, CAB2, CAB3, SIS2, VHS3, CAB5